Phosphatidylethanolamine Biosynthesis PE(20:5(5Z,8Z,11Z,14Z,17Z)/22:4(7Z,10Z,13Z,16Z)) (SMP0082623, PW083641)

Organism: Bos taurus
Category: Metabolite Pathway / Metabolic
Propagated by homology from SMP0015629

Summary
Phosphatidylethanolamines (PE) are a class of phospholipids that incorporate a phosphoric acid headgroup into a diacylglycerol backbone. They are the second most abundant phospholipid in eukaryotic cell membranes, and contrary to phosphatidylcholine, it is concentrated with phosphatidylserine in the cell membrane's inner leaflet. In the visualization, all enzymes that are dark green in colour are membrane-localized. The first pathway synthesizes phosphatidylethanolamine from ethanolamine via the Kennedy pathway. First, the cytosol-localized enzyme choline/ethanolamine kinase catalyzes the conversion of choline into phosphocholine. Second, choline-phosphate cytidylyltransferase, localized to the endoplasmic reticulum membrane, catalyzes the conversion of phosphocholine to CDP-choline. Last, choline/ethanolaminephosphotransferase catalyzes phosphatidylcholine biosynthesis from CDP-choline. It requires either magnesium or manganese ions as cofactors. Phosphatidylethanolamine is also synthesized from phosphatidylserine at the mitochondrial inner membrane by phosphatidylserine decarboxylase. Phosphatidylserine, itself, is synthesized using a base-exchange reaction with phosphatidylcholine. This reaction is catalyzed by phosphatidylserine synthase which is located in the endoplasmic reticulum membrane.

Proteins
Phosphatidylserine decarboxylase proenzyme, mitochondrial (PISD, Q58DH2); Ethanolamine-phosphate cytidylyltransferase (PCYT2, Q5EA75); Choline kinase alpha (CHKA, F1MI39); Phosphatidylserine synthase 1 (PTDSS1, Q2KHY9); Ethanolaminephosphotransferase 1 (SELENOI, Q17QM4)

Metabolites
Adenosine diphosphate; Adenosine triphosphate; CDP-Ethanolamine; Carbon dioxide; Choline; Cytidine monophosphate; Cytidine triphosphate; DG(20:5(5Z,8Z,11Z,14Z,17Z)/22:4(7Z,10Z,13Z,16Z)/0:0); Ethanolamine; Hydrogen Ion; L-Serine; O-Phosphoethanolamine; PC(20:5(5Z,8Z,11Z,14Z,17Z)/22:4(7Z,10Z,13Z,16Z)); PE(20:5(5Z,8Z,11Z,14Z,17Z)/22:4(7Z,10Z,13Z,16Z)); PS(20:5(5Z,8Z,11Z,14Z,17Z)/22:4(7Z,10Z,13Z,16Z)); Pyrophosphate

Reactions
1. PC(20:5(5Z,8Z,11Z,14Z,17Z)/22:4(7Z,10Z,13Z,16Z)) + L-Serine => PS(20:5(5Z,8Z,11Z,14Z,17Z)/22:4(7Z,10Z,13Z,16Z)) + Choline; catalysed by Phosphatidylserine synthase 1 (PTDSS1); EC 2.7.8.-
2. Transport: PS(20:5(5Z,8Z,11Z,14Z,17Z)/22:4(7Z,10Z,13Z,16Z)) [Endoplasmic Reticulum Membrane] => PS(20:5(5Z,8Z,11Z,14Z,17Z)/22:4(7Z,10Z,13Z,16Z)) [Mitochondrial Inner Membrane]
3. PS(20:5(5Z,8Z,11Z,14Z,17Z)/22:4(7Z,10Z,13Z,16Z)) => PE(20:5(5Z,8Z,11Z,14Z,17Z)/22:4(7Z,10Z,13Z,16Z)) + Carbon dioxide; catalysed by Phosphatidylserine decarboxylase proenzyme, mitochondrial (PISD)
4. Transport: PE(20:5(5Z,8Z,11Z,14Z,17Z)/22:4(7Z,10Z,13Z,16Z)) [Endoplasmic Reticulum Membrane] => PE(20:5(5Z,8Z,11Z,14Z,17Z)/22:4(7Z,10Z,13Z,16Z)) [Mitochondrial Inner Membrane]
5. Ethanolamine + Adenosine triphosphate => Adenosine diphosphate + Hydrogen Ion + O-Phosphoethanolamine; catalysed by Choline kinase alpha (CHKA); EC 2.7.1.82
6. Cytidine triphosphate + O-Phosphoethanolamine => CDP-Ethanolamine + Pyrophosphate; catalysed by Ethanolamine-phosphate cytidylyltransferase (PCYT2); EC 2.7.7.14
7. CDP-Ethanolamine + DG(20:5(5Z,8Z,11Z,14Z,17Z)/22:4(7Z,10Z,13Z,16Z)/0:0) => Cytidine monophosphate + PE(20:5(5Z,8Z,11Z,14Z,17Z)/22:4(7Z,10Z,13Z,16Z)); catalysed by Ethanolaminephosphotransferase 1 (SELENOI)

Linked pathways
Phosphatidylcholine Biosynthesis via PC(20:5(5Z,8Z,11Z,14Z,17Z)/22:4(7Z,10Z,13Z,16Z))

References
PMID 19393038, PMID 16305752, PMID 6859873